A KEGG organism pathway
Organism: Halorhabdus tiamatea (Prokaryotes > Archaea > Methanobacteriota > Halorhabdus)
Derived from the reference map by orthology, which does not show that the pathway is active here.
Only part of this genome's gene assignments is listed here.

## Reaction sequence 1
(1) UMP <=> UDP. ATP + UMP <=> ADP + UDP (R00158, EC 2.7.4.22). Catalysed by uridylate kinase: HTIA_1684.
(2) UDP <=> UTP. ATP + UDP <=> ADP + UTP (R00156, EC 2.7.4.6). Catalysed by nucleoside-diphosphate kinase: HTIA_0650.
(3) UTP => CTP. ATP + UTP + Ammonia <=> ADP + Orthophosphate + CTP (R00571, EC 6.3.4.2). Catalysed by CTP synthase: HTIA_0314. Alternatively: ATP + UTP + L-Glutamine + H2O <=> ADP + Orthophosphate + CTP + L-Glutamate (R00573, EC 6.3.4.2). Catalysed by CTP synthase: HTIA_0314.
(4) CTP <=> CDP. ATP + CDP <=> ADP + CTP (R00570, EC 2.7.4.6). Catalysed by nucleoside-diphosphate kinase: HTIA_0650.

## Reaction sequence 2
(1) IMP => N6-(1,2-Dicarboxyethyl)-AMP. GTP + IMP + L-Aspartate <=> GDP + Orthophosphate + N6-(1,2-Dicarboxyethyl)-AMP (R01135, EC 6.3.4.4). Catalysed by adenylosuccinate synthase: HTIA_0006.
(2) N6-(1,2-Dicarboxyethyl)-AMP => AMP. N6-(1,2-Dicarboxyethyl)-AMP <=> Fumarate + AMP (R01083, EC 4.3.2.2). Catalysed by adenylosuccinate lyase: HTIA_0399.
(3) AMP <=> ADP. ATP + AMP <=> 2 ADP (R00127, EC 2.7.4.3). Catalysed by adenylate kinase: HTIA_1925; adenylate kinase: HTIA_0541.
(4) ADP <=> ATP. ATP + NDP <=> ADP + Nucleoside triphosphate (R00331, EC 2.7.4.6). Catalysed by nucleoside-diphosphate kinase: HTIA_0650.

## Reaction sequence 3
(1) ADP => dADP. dADP + Thioredoxin disulfide + H2O <=> Thioredoxin + ADP (R02017, EC 1.17.4.1). Catalysed by ribonucleoside-diphosphate reductase alpha chain: HTIA_1180.
(2) dADP <=> dATP. ATP + dADP <=> ADP + dATP (R01137, EC 2.7.4.6). Catalysed by nucleoside-diphosphate kinase: HTIA_0650.
(3) New starting compound: GDP => dGDP. dGDP + Thioredoxin disulfide + H2O <=> GDP + Thioredoxin (R02019, EC 1.17.4.1). Catalysed by ribonucleoside-diphosphate reductase alpha chain: HTIA_1180.
(4) dGDP <=> dGTP. ATP + dGDP <=> ADP + dGTP (R01857, EC 2.7.4.6). Catalysed by nucleoside-diphosphate kinase: HTIA_0650.
(5) New starting compound: CDP => dCDP. dCDP + Thioredoxin disulfide + H2O <=> Thioredoxin + CDP (R02024, EC 1.17.4.1). Catalysed by ribonucleoside-diphosphate reductase alpha chain: HTIA_1180.
(6) dCDP <=> dCTP. ATP + dCDP <=> ADP + dCTP (R02326, EC 2.7.4.6). Catalysed by nucleoside-diphosphate kinase: HTIA_0650.
(7) New starting compound: UDP <=> dUDP. dUDP + Thioredoxin disulfide + H2O <=> Thioredoxin + UDP (R02018, EC 1.17.4.1). Catalysed by ribonucleoside-diphosphate reductase alpha chain: HTIA_1180.
(8) dUDP <=> dUTP. ATP + dUDP <=> ADP + dUTP (R02331, EC 2.7.4.6). Catalysed by nucleoside-diphosphate kinase: HTIA_0650.

## Reaction sequence 4 (genes listed for only part of it)
(1) UDP <=> dUDP. Reaction R02018 (HTIA_1180), as in step 7 of reaction sequence 3.
(2) dUDP <=> dUTP. Reaction R02331 (HTIA_0650), as in step 8 of reaction sequence 3.
(3) dUTP => dUMP. Reaction R02100.
(4) dUMP => dTMP. 5,10-Methylenetetrahydrofolate + dUMP + NADPH + H+ <=> Tetrahydrofolate + dTMP + NADP+ (R06613, EC 2.1.1.148). Catalysed by thymidylate synthase (FAD): HTIA_2788.
(5) dTMP => dTDP. ATP + dTMP <=> ADP + dTDP (R02094, EC 2.7.4.9). Catalysed by dTMP kinase: HTIA_1191.
(6) dTDP <=> dTTP. ATP + dTDP <=> ADP + dTTP (R02093, EC 2.7.4.6). Catalysed by nucleoside-diphosphate kinase: HTIA_0650.

## Reaction sequence 5 (genes listed for only part of it)
(1) IMP => Xanthosine 5'-phosphate. Reaction R01130.
(2) Xanthosine 5'-phosphate => GMP. ATP + Xanthosine 5'-phosphate + Ammonia <=> AMP + Diphosphate + GMP (R01230, EC 6.3.5.2). Catalysed by GMP synthase (glutamine-hydrolysing): HTIA_0316. Alternatively: ATP + Xanthosine 5'-phosphate + L-Glutamine + H2O <=> AMP + Diphosphate + GMP + L-Glutamate (R01231, EC 6.3.5.2). Catalysed by GMP synthase (glutamine-hydrolysing): HTIA_0316.
(3) GMP <=> GDP. Reaction R00332.
(4) GDP <=> GTP. ATP + GDP <=> ADP + GTP (R00330, EC 2.7.4.6). Catalysed by nucleoside-diphosphate kinase: HTIA_0650.

## Reaction sequence 6 (genes listed for only part of it)
(1) GMP => Guanosine. GMP + H2O <=> Guanosine + Orthophosphate (R01227, EC 3.1.3.5). Catalysed by 5'/3'-nucleotidase: surE (HTIA_0454).
(2) Guanosine <=> Guanine. Guanosine + Orthophosphate <=> Guanine + alpha-D-Ribose 1-phosphate (R02147, EC 2.4.2.1, 2.4.2.15). Catalysed by purine-nucleoside phosphorylase: HTIA_0876; guanosine phosphorylase: HTIA_1277.
(3) Guanine => Xanthine. Reaction R01676.
(4) Xanthine => Urate. Reaction R02103 or R02107.

## Further reactions
* IMP => Inosine. IMP + H2O <=> Inosine + Orthophosphate (R01126, EC 3.1.3.5). Catalysed by 5'/3'-nucleotidase: surE.
* AMP => Adenosine. AMP + H2O <=> Adenosine + Orthophosphate (R00183, EC 3.1.3.5). Catalysed by 5'/3'-nucleotidase: surE.
* Inosine <=> Hypoxanthine. Inosine + Orthophosphate <=> Hypoxanthine + alpha-D-Ribose 1-phosphate (R01863, EC 2.4.2.1). Catalysed by purine-nucleoside phosphorylase: HTIA_0876.
* Adenine <=> AMP. AMP + Diphosphate <=> Adenine + 5-Phospho-alpha-D-ribose 1-diphosphate (R00190, EC 2.4.2.7). Catalysed by adenine phosphoribosyltransferase: HTIA_2636.
* dGMP => Deoxyguanosine. dGMP + H2O <=> Deoxyguanosine + Orthophosphate (R01968, EC 3.1.3.5). Catalysed by 5'/3'-nucleotidase: surE.
* Deoxyguanosine <=> Guanine. Deoxyguanosine + Orthophosphate <=> Guanine + 2-Deoxy-D-ribose 1-phosphate (R01969, EC 2.4.2.1). Catalysed by purine-nucleoside phosphorylase: HTIA_0876.
* Uracil => UMP. UMP + Diphosphate <=> Uracil + 5-Phospho-alpha-D-ribose 1-diphosphate (R00966, EC 2.4.2.9). Catalysed by uracil phosphoribosyltransferase: HTIA_1495.
* UMP => Uridine. UMP + H2O <=> Uridine + Orthophosphate (R00963, EC 3.1.3.5). Catalysed by 5'/3'-nucleotidase: surE.
* Uridine <=> Uracil. Uridine + Orthophosphate <=> Uracil + alpha-D-Ribose 1-phosphate (R01876, EC 2.4.2.3). Catalysed by uridine phosphorylase: HTIA_1268.
* CMP => Cytidine. CMP + H2O <=> Cytidine + Orthophosphate (R00511, EC 3.1.3.5). Catalysed by 5'/3'-nucleotidase: surE.
* CMP <=> CDP. ATP + CMP <=> ADP + CDP (R00512, EC 2.7.4.25). Catalysed by CMP/dCMP kinase: HTIA_1923.
* Cytidine => Uridine. Cytidine + H2O <=> Uridine + Ammonia (R01878, EC 3.5.4.5). Catalysed by cytidine deaminase: HTIA_1274.
* dUMP => dUDP. ATP + dUMP <=> ADP + dUDP (R02098, EC 2.7.4.9). Catalysed by dTMP kinase: HTIA_1191.
* dUMP => Deoxyuridine. dUMP + H2O <=> Deoxyuridine + Orthophosphate (R02102, EC 3.1.3.5). Catalysed by 5'/3'-nucleotidase: surE.
* dCMP => Deoxycytidine. dCMP + H2O <=> Deoxycytidine + Orthophosphate (R01664, EC 3.1.3.5). Catalysed by 5'/3'-nucleotidase: surE.
* dCMP <=> dCDP. ATP + dCMP <=> ADP + dCDP (R01665, EC 2.7.4.25). Catalysed by CMP/dCMP kinase: HTIA_1923.
* Deoxycytidine => Deoxyuridine. Deoxycytidine + H2O <=> Deoxyuridine + Ammonia (R02485, EC 3.5.4.5). Catalysed by cytidine deaminase: HTIA_1274.
* dCTP => dUTP. dCTP + H2O <=> dUTP + Ammonia (R02325, EC 3.5.4.13). Catalysed by dCTP deaminase: HTIA_2461.
* dTMP => Thymidine. dTMP + H2O <=> Thymidine + Orthophosphate (R01569, EC 3.1.3.5). Catalysed by 5'/3'-nucleotidase: surE.
* Adenosine <=> Adenine. Adenosine + Orthophosphate <=> Adenine + alpha-D-Ribose 1-phosphate (R01561, EC 2.4.2.1). Catalysed by purine-nucleoside phosphorylase: HTIA_0876.
* Xanthosine 5'-phosphate => Xanthosine. Xanthosine 5'-phosphate + H2O <=> Xanthosine + Orthophosphate (R02719, EC 3.1.3.5). Catalysed by 5'/3'-nucleotidase: surE.
* Xanthosine <=> Xanthine. Xanthosine + Orthophosphate <=> Xanthine + alpha-D-Ribose 1-phosphate (R02297, EC 2.4.2.1). Catalysed by purine-nucleoside phosphorylase: HTIA_0876.
* ATP => dATP. ATP + Formate <=> dATP + CO2 + H2O (R11634, EC 1.1.98.6). Catalysed by ribonucleoside-triphosphate reductase (formate): HTIA_1437.
* GTP => dGTP. GTP + Formate <=> dGTP + CO2 + H2O (R11633, EC 1.1.98.6). Catalysed by ribonucleoside-triphosphate reductase (formate): HTIA_1437.
* UTP => dUTP. UTP + Formate <=> dUTP + CO2 + H2O (R11635, EC 1.1.98.6). Catalysed by ribonucleoside-triphosphate reductase (formate): HTIA_1437.
* CTP => dCTP. CTP + Formate <=> dCTP + CO2 + H2O (R11636, EC 1.1.98.6). Catalysed by ribonucleoside-triphosphate reductase (formate): HTIA_1437.
* XTP => Xanthosine 5'-phosphate. XTP + H2O <=> Xanthosine 5'-phosphate + Diphosphate (R02720, EC 3.6.1.66). Catalysed by XTP/dITP diphosphohydrolase: HTIA_1531.
* dIDP <=> dITP. ATP + dIDP <=> ADP + dITP (R03530, EC 2.7.4.6). Catalysed by nucleoside-diphosphate kinase: HTIA_0650.
* dITP => 2'-Deoxyinosine 5'-phosphate. dITP + H2O <=> 2'-Deoxyinosine 5'-phosphate + Diphosphate (R03531, EC 3.6.1.66). Catalysed by XTP/dITP diphosphohydrolase: HTIA_1531.
* 2'-Deoxyinosine 5'-phosphate => Deoxyinosine. 2'-Deoxyinosine 5'-phosphate + H2O <=> Deoxyinosine + Orthophosphate (R12958, EC 3.1.3.5). Catalysed by 5'/3'-nucleotidase: surE.
* Deoxyinosine <=> Hypoxanthine. Deoxyinosine + Orthophosphate <=> Hypoxanthine + 2-Deoxy-D-ribose 1-phosphate (R02748, EC 2.4.2.1). Catalysed by purine-nucleoside phosphorylase: HTIA_0876.
* IDP <=> ITP. ATP + IDP <=> ADP + ITP (R00722, EC 2.7.4.6). Catalysed by nucleoside-diphosphate kinase: HTIA_0650.
* dAMP <=> dADP. ATP + dAMP <=> ADP + dADP (R01547, EC 2.7.4.3). Catalysed by adenylate kinase: HTIA_1925; adenylate kinase: HTIA_0541.
* dAMP => Deoxyadenosine. dAMP + H2O <=> Deoxyadenosine + Orthophosphate (R02088, EC 3.1.3.5). Catalysed by 5'/3'-nucleotidase: surE.
* Deoxyadenosine <=> Adenine. Deoxyadenosine + Orthophosphate <=> Adenine + 2-Deoxy-D-ribose 1-phosphate (R02557, EC 2.4.2.1). Catalysed by purine-nucleoside phosphorylase: HTIA_0876.

The pathway described above: Nucleotide metabolism - Halorhabdus tiamatea
KEGG pathway hti01232
Class: Pathway map

## Modules complete in this genome
* Adenine ribonucleotide biosynthesis, IMP => ADP,ATP (M00049)
* Pyrimidine ribonucleotide biosynthesis, UMP => UDP/UTP,CDP/CTP (M00052)
